Metabolic pathways - Akkermansia massiliensis (part 1 of 5)
KEGG pathway amak01100
Organism: Akkermansia massiliensis (Prokaryotes > Bacteria > Verrucomicrobiota > Akkermansia)
Genes are placed on KEGG's reference pathway by orthology. The organism may not use every step.
Class: Pathway map

[Fatty acid biosynthesis, elongation (module M00083, complete in this genome)]
(1) Acetyl-[acyl-carrier protein] + Malonyl-[acyl-carrier protein] <=> Acetoacetyl-[acp]. Acetyl-[acyl-carrier protein] + Malonyl-[acyl-carrier protein] <=> Acetoacetyl-[acp] + CO2 + Acyl-carrier protein (R04355, EC 2.3.1.179). Catalysed by 3-oxoacyl-[acyl-carrier-protein] synthase II: fabF (J5W79_07725).
(2) Acetoacetyl-[acp] <=> (3R)-3-Hydroxybutanoyl-[acyl-carrier protein]. (3R)-3-Hydroxybutanoyl-[acyl-carrier protein] + NADP+ <=> Acetoacetyl-[acp] + NADPH + H+ (R04533, EC 1.1.1.100). Catalysed by 3-oxoacyl-[acyl-carrier protein] reductase: fabG (J5W79_04885), J5W79_07845.
(3) (3R)-3-Hydroxybutanoyl-[acyl-carrier protein] <=> But-2-enoyl-[acyl-carrier protein]. (3R)-3-Hydroxybutanoyl-[acyl-carrier protein] <=> But-2-enoyl-[acyl-carrier protein] + H2O (R04428, EC 4.2.1.59). Catalysed by UDP-3-O-[3-hydroxymyristoyl] N-acetylglucosamine deacetylase / 3-hydroxyacyl-[acyl-carrier-protein] dehydratase: J5W79_11345.
(4) But-2-enoyl-[acyl-carrier protein] <=> Butyryl-[acp]. Butyryl-[acp] + NAD+ <=> But-2-enoyl-[acyl-carrier protein] + NADH + H+ (R04429, EC 1.3.1.9). Catalysed by enoyl-[acyl-carrier protein] reductase I: J5W79_09605. Alternatively: Butyryl-[acp] + NADP+ <=> But-2-enoyl-[acyl-carrier protein] + NADPH + H+ (R04430, EC 1.3.1.10). Catalysed by enoyl-[acyl-carrier protein] reductase I: J5W79_09605.
(5) Butyryl-[acp] + Malonyl-[acyl-carrier protein] <=> 3-Oxohexanoyl-[acp]. Butyryl-[acp] + Malonyl-[acyl-carrier protein] <=> 3-Oxohexanoyl-[acp] + CO2 + Acyl-carrier protein (R04952, EC 2.3.1.179). Catalysed by 3-oxoacyl-[acyl-carrier-protein] synthase II: fabF.
(6) 3-Oxohexanoyl-[acp] <=> (3R)-3-Hydroxyhexanoyl-[acyl-carrier protein]. (3R)-3-Hydroxyhexanoyl-[acyl-carrier protein] + NADP+ <=> 3-Oxohexanoyl-[acp] + NADPH + H+ (R04953, EC 1.1.1.100). Catalysed by 3-oxoacyl-[acyl-carrier protein] reductase: fabG, J5W79_07845.
(7) (3R)-3-Hydroxyhexanoyl-[acyl-carrier protein] <=> trans-Hex-2-enoyl-[acp]. (3R)-3-Hydroxyhexanoyl-[acyl-carrier protein] <=> trans-Hex-2-enoyl-[acp] + H2O (R04954, EC 4.2.1.59). Catalysed by UDP-3-O-[3-hydroxymyristoyl] N-acetylglucosamine deacetylase / 3-hydroxyacyl-[acyl-carrier-protein] dehydratase: J5W79_11345.
(8) trans-Hex-2-enoyl-[acp] <=> Hexanoyl-[acp]. Hexanoyl-[acp] + NAD+ <=> trans-Hex-2-enoyl-[acp] + NADH + H+ (R04955, EC 1.3.1.9). Catalysed by enoyl-[acyl-carrier protein] reductase I: J5W79_09605. Alternatively: Hexanoyl-[acp] + NADP+ <=> trans-Hex-2-enoyl-[acp] + NADPH + H+ (R04956, EC 1.3.1.10). Catalysed by enoyl-[acyl-carrier protein] reductase I: J5W79_09605.
(9) Hexanoyl-[acp] + Malonyl-[acyl-carrier protein] <=> 3-Oxooctanoyl-[acp]. Hexanoyl-[acp] + Malonyl-[acyl-carrier protein] <=> 3-Oxooctanoyl-[acp] + CO2 + Acyl-carrier protein (R04957, EC 2.3.1.179). Catalysed by 3-oxoacyl-[acyl-carrier-protein] synthase II: fabF.
(10) 3-Oxooctanoyl-[acp] <=> (3R)-3-Hydroxyoctanoyl-[acyl-carrier protein]. (3R)-3-Hydroxyoctanoyl-[acyl-carrier protein] + NADP+ <=> 3-Oxooctanoyl-[acp] + NADPH + H+ (R04536, EC 1.1.1.100). Catalysed by 3-oxoacyl-[acyl-carrier protein] reductase: fabG, J5W79_07845.
(11) (3R)-3-Hydroxyoctanoyl-[acyl-carrier protein] <=> trans-Oct-2-enoyl-[acp]. (3R)-3-Hydroxyoctanoyl-[acyl-carrier protein] <=> trans-Oct-2-enoyl-[acp] + H2O (R04537, EC 4.2.1.59). Catalysed by UDP-3-O-[3-hydroxymyristoyl] N-acetylglucosamine deacetylase / 3-hydroxyacyl-[acyl-carrier-protein] dehydratase: J5W79_11345.
(12) trans-Oct-2-enoyl-[acp] <=> Octanoyl-[acp]. Octanoyl-[acp] + NAD+ <=> trans-Oct-2-enoyl-[acp] + NADH + H+ (R04958, EC 1.3.1.9). Catalysed by enoyl-[acyl-carrier protein] reductase I: J5W79_09605. Alternatively: Octanoyl-[acp] + NADP+ <=> trans-Oct-2-enoyl-[acp] + NADPH + H+ (R04959, EC 1.3.1.10). Catalysed by enoyl-[acyl-carrier protein] reductase I: J5W79_09605.
(13) Octanoyl-[acp] + Malonyl-[acyl-carrier protein] <=> 3-Oxodecanoyl-[acp]. Octanoyl-[acp] + Malonyl-[acyl-carrier protein] <=> 3-Oxodecanoyl-[acp] + CO2 + Acyl-carrier protein (R04960, EC 2.3.1.179). Catalysed by 3-oxoacyl-[acyl-carrier-protein] synthase II: fabF.
(14) 3-Oxodecanoyl-[acp] <=> (3R)-3-Hydroxydecanoyl-[acyl-carrier protein]. (3R)-3-Hydroxydecanoyl-[acyl-carrier protein] + NADP+ <=> 3-Oxodecanoyl-[acp] + NADPH (R04534, EC 1.1.1.100). Catalysed by 3-oxoacyl-[acyl-carrier protein] reductase: fabG, J5W79_07845.
(15) (3R)-3-Hydroxydecanoyl-[acyl-carrier protein] <=> trans-Dec-2-enoyl-[acp]. (3R)-3-Hydroxydecanoyl-[acyl-carrier protein] <=> trans-Dec-2-enoyl-[acp] + H2O (R04535, EC 4.2.1.59). Catalysed by UDP-3-O-[3-hydroxymyristoyl] N-acetylglucosamine deacetylase / 3-hydroxyacyl-[acyl-carrier-protein] dehydratase: J5W79_11345.
(16) trans-Dec-2-enoyl-[acp] <=> Decanoyl-[acp]. Decanoyl-[acp] + NAD+ <=> trans-Dec-2-enoyl-[acp] + NADH + H+ (R04961, EC 1.3.1.9). Catalysed by enoyl-[acyl-carrier protein] reductase I: J5W79_09605. Alternatively: Decanoyl-[acp] + NADP+ <=> trans-Dec-2-enoyl-[acp] + NADPH + H+ (R04962, EC 1.3.1.10). Catalysed by enoyl-[acyl-carrier protein] reductase I: J5W79_09605.
(17) Decanoyl-[acp] + Malonyl-[acyl-carrier protein] <=> 3-Oxododecanoyl-[acp]. Decanoyl-[acp] + Malonyl-[acyl-carrier protein] <=> 3-Oxododecanoyl-[acp] + CO2 + Acyl-carrier protein (R04963, EC 2.3.1.179). Catalysed by 3-oxoacyl-[acyl-carrier-protein] synthase II: fabF.
(18) 3-Oxododecanoyl-[acp] <=> (3R)-3-Hydroxydodecanoyl-[acyl-carrier protein]. (3R)-3-Hydroxydodecanoyl-[acyl-carrier protein] + NADP+ <=> 3-Oxododecanoyl-[acp] + NADPH + H+ (R04964, EC 1.1.1.100). Catalysed by 3-oxoacyl-[acyl-carrier protein] reductase: fabG, J5W79_07845.
(19) (3R)-3-Hydroxydodecanoyl-[acyl-carrier protein] <=> trans-Dodec-2-enoyl-[acp]. (3R)-3-Hydroxydodecanoyl-[acyl-carrier protein] <=> trans-Dodec-2-enoyl-[acp] + H2O (R04965, EC 4.2.1.59). Catalysed by UDP-3-O-[3-hydroxymyristoyl] N-acetylglucosamine deacetylase / 3-hydroxyacyl-[acyl-carrier-protein] dehydratase: J5W79_11345.
(20) trans-Dodec-2-enoyl-[acp] <=> Dodecanoyl-[acyl-carrier protein]. Dodecanoyl-[acyl-carrier protein] + NAD+ <=> trans-Dodec-2-enoyl-[acp] + NADH + H+ (R04724, EC 1.3.1.9). Catalysed by enoyl-[acyl-carrier protein] reductase I: J5W79_09605. Alternatively: Dodecanoyl-[acyl-carrier protein] + NADP+ <=> trans-Dodec-2-enoyl-[acp] + NADPH + H+ (R04725, EC 1.3.1.10). Catalysed by enoyl-[acyl-carrier protein] reductase I: J5W79_09605.
(21) Dodecanoyl-[acyl-carrier protein] + Malonyl-[acyl-carrier protein] <=> 3-Oxotetradecanoyl-[acp]. Dodecanoyl-[acyl-carrier protein] + Malonyl-[acyl-carrier protein] <=> 3-Oxotetradecanoyl-[acp] + CO2 + Acyl-carrier protein (R04726, EC 2.3.1.179). Catalysed by 3-oxoacyl-[acyl-carrier-protein] synthase II: fabF.
(22) 3-Oxotetradecanoyl-[acp] <=> (3R)-3-Hydroxytetradecanoyl-[acyl-carrier protein]. (3R)-3-Hydroxytetradecanoyl-[acyl-carrier protein] + NADP+ <=> 3-Oxotetradecanoyl-[acp] + NADPH + H+ (R04566, EC 1.1.1.100). Catalysed by 3-oxoacyl-[acyl-carrier protein] reductase: fabG, J5W79_07845.
(23) (3R)-3-Hydroxytetradecanoyl-[acyl-carrier protein] <=> trans-Tetradec-2-enoyl-[acp]. (3R)-3-Hydroxytetradecanoyl-[acyl-carrier protein] <=> trans-Tetradec-2-enoyl-[acp] + H2O (R04568, EC 4.2.1.59). Catalysed by UDP-3-O-[3-hydroxymyristoyl] N-acetylglucosamine deacetylase / 3-hydroxyacyl-[acyl-carrier-protein] dehydratase: J5W79_11345.
(24) trans-Tetradec-2-enoyl-[acp] <=> Tetradecanoyl-[acp]. Tetradecanoyl-[acp] + NAD+ <=> trans-Tetradec-2-enoyl-[acp] + NADH + H+ (R04966, EC 1.3.1.9). Catalysed by enoyl-[acyl-carrier protein] reductase I: J5W79_09605. Alternatively: Tetradecanoyl-[acp] + NADP+ <=> trans-Tetradec-2-enoyl-[acp] + NADPH + H+ (R04967, EC 1.3.1.10). Catalysed by enoyl-[acyl-carrier protein] reductase I: J5W79_09605.
(25) Tetradecanoyl-[acp] + Malonyl-[acyl-carrier protein] <=> 3-Oxohexadecanoyl-[acp]. Tetradecanoyl-[acp] + Malonyl-[acyl-carrier protein] <=> 3-Oxohexadecanoyl-[acp] + CO2 + Acyl-carrier protein (R04968, EC 2.3.1.179). Catalysed by 3-oxoacyl-[acyl-carrier-protein] synthase II: fabF.
(26) 3-Oxohexadecanoyl-[acp] <=> (3R)-3-Hydroxypalmitoyl-[acyl-carrier protein]. (3R)-3-Hydroxypalmitoyl-[acyl-carrier protein] + NADP+ <=> 3-Oxohexadecanoyl-[acp] + NADPH + H+ (R04543, EC 1.1.1.100). Catalysed by 3-oxoacyl-[acyl-carrier protein] reductase: fabG, J5W79_07845.
(27) (3R)-3-Hydroxypalmitoyl-[acyl-carrier protein] <=> trans-Hexadec-2-enoyl-[acp]. (3R)-3-Hydroxypalmitoyl-[acyl-carrier protein] <=> trans-Hexadec-2-enoyl-[acp] + H2O (R04544, EC 4.2.1.59). Catalysed by UDP-3-O-[3-hydroxymyristoyl] N-acetylglucosamine deacetylase / 3-hydroxyacyl-[acyl-carrier-protein] dehydratase: J5W79_11345.
(28) trans-Hexadec-2-enoyl-[acp] <=> Hexadecanoyl-[acp]. Hexadecanoyl-[acp] + NAD+ <=> trans-Hexadec-2-enoyl-[acp] + NADH + H+ (R04969, EC 1.3.1.9). Catalysed by enoyl-[acyl-carrier protein] reductase I: J5W79_09605. Alternatively: Hexadecanoyl-[acp] + NADP+ <=> trans-Hexadec-2-enoyl-[acp] + NADPH + H+ (R04970, EC 1.3.1.10). Catalysed by enoyl-[acyl-carrier protein] reductase I: J5W79_09605.

[Citrate cycle (TCA cycle, Krebs cycle) (module M00009, complete in this genome)]
(1) Acetyl-CoA + Oxaloacetate <=> Citrate. Citrate + CoA <=> Acetyl-CoA + H2O + Oxaloacetate (R00351, EC 2.3.3.1). Catalysed by citrate synthase: J5W79_09190.
(2) Citrate <=> Isocitrate. Citrate <=> cis-Aconitate + H2O (R01325, EC 4.2.1.3). Catalysed by aconitate hydratase: acnA (J5W79_05425). Then: Isocitrate <=> cis-Aconitate + H2O (R01900, EC 4.2.1.3). Catalysed by aconitate hydratase: acnA. Alternatively: Citrate <=> Isocitrate (R01324, EC 4.2.1.3). Catalysed by aconitate hydratase: acnA.
(3) Isocitrate <=> 2-Oxoglutarate. Isocitrate + NADP+ <=> Oxalosuccinate + NADPH + H+ (R01899, EC 1.1.1.42). Catalysed by isocitrate dehydrogenase: icd (J5W79_11565). Then: Oxalosuccinate <=> 2-Oxoglutarate + CO2 (R00268, EC 1.1.1.42). Catalysed by isocitrate dehydrogenase: icd. Alternatively: Isocitrate + NADP+ <=> 2-Oxoglutarate + CO2 + NADPH + H+ (R00267, EC 1.1.1.42). Catalysed by isocitrate dehydrogenase: icd.
(4) 2-Oxoglutarate + Enzyme N6-(lipoyl)lysine => [Dihydrolipoyllysine-residue succinyltransferase] S-succinyldihydrolipoyllysine. 2-Oxoglutarate + Thiamin diphosphate <=> 3-Carboxy-1-hydroxypropyl-ThPP + CO2 (R00621, EC 1.2.4.2). Catalysed by 2-oxoglutarate dehydrogenase E1 component: J5W79_09895. Then: 3-Carboxy-1-hydroxypropyl-ThPP + Enzyme N6-(lipoyl)lysine <=> [Dihydrolipoyllysine-residue succinyltransferase] S-succinyldihydrolipoyllysine + Thiamin diphosphate (R03316, EC 1.2.4.2). Catalysed by 2-oxoglutarate dehydrogenase E1 component: J5W79_09895. Alternatively: 2-Oxoglutarate + Enzyme N6-(lipoyl)lysine <=> [Dihydrolipoyllysine-residue succinyltransferase] S-succinyldihydrolipoyllysine + CO2 (R01700, EC 1.2.4.2). Catalysed by 2-oxoglutarate dehydrogenase E1 component: J5W79_09895.
(5) [Dihydrolipoyllysine-residue succinyltransferase] S-succinyldihydrolipoyllysine => Succinyl-CoA + Enzyme N6-(dihydrolipoyl)lysine. Succinyl-CoA + Enzyme N6-(dihydrolipoyl)lysine <=> CoA + [Dihydrolipoyllysine-residue succinyltransferase] S-succinyldihydrolipoyllysine (R02570, EC 2.3.1.61). Catalysed by 2-oxoglutarate dehydrogenase E2 component (dihydrolipoamide succinyltransferase): sucB (J5W79_09890).
(6) Enzyme N6-(dihydrolipoyl)lysine <=> Enzyme N6-(lipoyl)lysine. Enzyme N6-(dihydrolipoyl)lysine + NAD+ <=> Enzyme N6-(lipoyl)lysine + NADH + H+ (R07618, EC 1.8.1.4). Catalysed by dihydrolipoyl dehydrogenase: lpdA (J5W79_09875).
(7) Succinyl-CoA <=> Succinate. ATP + Succinate + CoA <=> ADP + Orthophosphate + Succinyl-CoA (R00405, EC 6.2.1.5). Catalysed by succinyl-CoA synthetase alpha subunit: sucD (J5W79_10125); succinyl-CoA synthetase beta subunit: sucC (J5W79_10130).
(8) Succinate <=> Fumarate. Quinone + Succinate <=> Hydroquinone + Fumarate (R02164, EC 1.3.5.1). Catalysed by succinate dehydrogenase flavoprotein subunit: J5W79_04930; succinate dehydrogenase iron-sulfur subunit: J5W79_04935; succinate dehydrogenase cytochrome b subunit: J5W79_04925.
(9) Fumarate <=> (S)-Malate. (S)-Malate <=> Fumarate + H2O (R01082, EC 4.2.1.2). Catalysed by fumarate hydratase, class I: J5W79_12605.
(10) (S)-Malate <=> Oxaloacetate. (S)-Malate + NAD+ <=> Oxaloacetate + NADH + H+ (R00342, EC 1.1.1.37). Catalysed by malate dehydrogenase: J5W79_08155.

[Valine/isoleucine biosynthesis, pyruvate => valine / 2-oxobutanoate => isoleucine (module M00019, complete in this genome)]
(1) Pyruvate <=> (S)-2-Acetolactate. (S)-2-Acetolactate + CO2 <=> 2 Pyruvate (R00226, EC 2.2.1.6). Catalysed by acetolactate synthase I/II/III large subunit: ilvB (J5W79_09650); acetolactate synthase I/III small subunit: ilvN (J5W79_05965).
(2) (S)-2-Acetolactate <=> 3-Hydroxy-3-methyl-2-oxobutanoic acid (R05071, EC 1.1.1.86). Catalysed by ketol-acid reductoisomerase: ilvC (J5W79_04010).
(3) 3-Hydroxy-3-methyl-2-oxobutanoic acid => (R)-2,3-Dihydroxy-3-methylbutanoate. (R)-2,3-Dihydroxy-3-methylbutanoate + NADP+ <=> 3-Hydroxy-3-methyl-2-oxobutanoic acid + NADPH + H+ (R04440, EC 1.1.1.86). Catalysed by ketol-acid reductoisomerase: ilvC.
* Alternative to steps 2-3: (S)-2-Acetolactate => (R)-2,3-Dihydroxy-3-methylbutanoate. (R)-2,3-Dihydroxy-3-methylbutanoate + NADP+ <=> (S)-2-Acetolactate + NADPH + H+ (R04439, EC 1.1.1.86). Catalysed by ketol-acid reductoisomerase: ilvC.
(4) (R)-2,3-Dihydroxy-3-methylbutanoate <=> 3-Methyl-2-oxobutanoic acid. (R)-2,3-Dihydroxy-3-methylbutanoate <=> 3-Methyl-2-oxobutanoic acid + H2O (R04441, EC 4.2.1.9). Catalysed by dihydroxy-acid dehydratase: ilvD (J5W79_04220).
(5) 3-Methyl-2-oxobutanoic acid <=> L-Valine. L-Valine + 2-Oxoglutarate <=> 3-Methyl-2-oxobutanoic acid + L-Glutamate (R01214, EC 2.6.1.42). Catalysed by branched-chain amino acid aminotransferase: ilvE (J5W79_06445).
(6) New starting compound: 2-Oxobutanoate <=> (S)-2-Aceto-2-hydroxybutanoate. Pyruvate + 2-Oxobutanoate <=> (S)-2-Aceto-2-hydroxybutanoate + CO2 (R08648, EC 2.2.1.6). Catalysed by acetolactate synthase I/II/III large subunit: ilvB; acetolactate synthase I/III small subunit: ilvN.
(7) (S)-2-Aceto-2-hydroxybutanoate <=> (R)-3-Hydroxy-3-methyl-2-oxopentanoate (R05069, EC 1.1.1.86). Catalysed by ketol-acid reductoisomerase: ilvC.
(8) (R)-3-Hydroxy-3-methyl-2-oxopentanoate => (R)-2,3-Dihydroxy-3-methylpentanoate. (R)-2,3-Dihydroxy-3-methylpentanoate + NADP+ <=> (R)-3-Hydroxy-3-methyl-2-oxopentanoate + NADPH + H+ (R05068, EC 1.1.1.86). Catalysed by ketol-acid reductoisomerase: ilvC.
(9) (R)-2,3-Dihydroxy-3-methylpentanoate <=> (S)-3-Methyl-2-oxopentanoic acid. (R)-2,3-Dihydroxy-3-methylpentanoate <=> (S)-3-Methyl-2-oxopentanoic acid + H2O (R05070, EC 4.2.1.9). Catalysed by dihydroxy-acid dehydratase: ilvD.
(10) (S)-3-Methyl-2-oxopentanoic acid <=> L-Isoleucine. L-Isoleucine + 2-Oxoglutarate <=> (S)-3-Methyl-2-oxopentanoic acid + L-Glutamate (R02199, EC 2.6.1.42). Catalysed by branched-chain amino acid aminotransferase: ilvE.

[Glycolysis (Embden-Meyerhof pathway), glucose => pyruvate (module M00001, complete in this genome)]
(1) alpha-D-Glucose <=> alpha-D-Glucose 6-phosphate. ATP + alpha-D-Glucose <=> ADP + alpha-D-Glucose 6-phosphate (R01786, EC 2.7.1.2). Catalysed by glucokinase: J5W79_00725, J5W79_04335.
(2) alpha-D-Glucose 6-phosphate <=> D-Fructose 6-phosphate (R13199, EC 5.3.1.9). Catalysed by glucose-6-phosphate isomerase: J5W79_11005.
(3) D-Fructose 6-phosphate <=> D-Fructose 1,6-bisphosphate. ATP + D-Fructose 6-phosphate <=> ADP + D-Fructose 1,6-bisphosphate (R00756, EC 2.7.1.11). Catalysed by 6-phosphofructokinase 1: J5W79_01375; ATP-dependent phosphofructokinase / diphosphate-dependent phosphofructokinase: J5W79_08570, J5W79_09760.
(4) D-Fructose 1,6-bisphosphate <=> Glycerone phosphate + D-Glyceraldehyde 3-phosphate (R01068, EC 4.1.2.13). Catalysed by fructose-bisphosphate aldolase, class II: fbaA (J5W79_06475).
(5) Glycerone phosphate <=> D-Glyceraldehyde 3-phosphate. D-Glyceraldehyde 3-phosphate <=> Glycerone phosphate (R01015, EC 5.3.1.1). Catalysed by triosephosphate isomerase (TIM): J5W79_07445.
(6) D-Glyceraldehyde 3-phosphate <=> 3-Phospho-D-glyceroyl phosphate. D-Glyceraldehyde 3-phosphate + Orthophosphate + NAD+ <=> 3-Phospho-D-glyceroyl phosphate + NADH + H+ (R01061, EC 1.2.1.12). Catalysed by glyceraldehyde 3-phosphate dehydrogenase (phosphorylating): gap (J5W79_08035).
(7) 3-Phospho-D-glyceroyl phosphate <=> 3-Phospho-D-glycerate. ATP + 3-Phospho-D-glycerate <=> ADP + 3-Phospho-D-glyceroyl phosphate (R01512, EC 2.7.2.3). Catalysed by phosphoglycerate kinase: J5W79_08040.
(8) 3-Phospho-D-glycerate <=> 2-Phospho-D-glycerate. 2-Phospho-D-glycerate <=> 3-Phospho-D-glycerate (R01518, EC 5.4.2.11, 5.4.2.12). Catalysed by 2,3-bisphosphoglycerate-dependent phosphoglycerate mutase: gpmA (J5W79_06190); 2,3-bisphosphoglycerate-independent phosphoglycerate mutase: J5W79_01975.
(9) 2-Phospho-D-glycerate <=> Phosphoenolpyruvate. 2-Phospho-D-glycerate <=> Phosphoenolpyruvate + H2O (R00658, EC 4.2.1.11). Catalysed by enolase 1/2/3: eno (J5W79_03970), eno (J5W79_05715).
(10) Phosphoenolpyruvate <=> Pyruvate. ATP + Pyruvate <=> ADP + Phosphoenolpyruvate (R00200, EC 2.7.1.40). Catalysed by pyruvate kinase: pyk (J5W79_02650).

[Lysine biosynthesis, DAP aminotransferase pathway, aspartate => lysine (module M00527, complete in this genome)]
(1) L-Aspartate <=> 4-Phospho-L-aspartate. ATP + L-Aspartate <=> ADP + 4-Phospho-L-aspartate (R00480, EC 2.7.2.4). Catalysed by aspartate kinase: J5W79_11080.
(2) 4-Phospho-L-aspartate <=> L-Aspartate 4-semialdehyde. L-Aspartate 4-semialdehyde + Orthophosphate + NADP+ <=> 4-Phospho-L-aspartate + NADPH + H+ (R02291, EC 1.2.1.11). Catalysed by aspartate-semialdehyde dehydrogenase: J5W79_03455.
(3) L-Aspartate 4-semialdehyde <=> (2S,4S)-4-Hydroxy-2,3,4,5-tetrahydrodipicolinate. L-Aspartate 4-semialdehyde + Pyruvate <=> (2S,4S)-4-Hydroxy-2,3,4,5-tetrahydrodipicolinate + H2O (R10147, EC 4.3.3.7). Catalysed by 4-hydroxy-tetrahydrodipicolinate synthase: J5W79_01685.
(4) (2S,4S)-4-Hydroxy-2,3,4,5-tetrahydrodipicolinate <=> 2,3,4,5-Tetrahydrodipicolinate. 2,3,4,5-Tetrahydrodipicolinate + NAD+ + H2O <=> (2S,4S)-4-Hydroxy-2,3,4,5-tetrahydrodipicolinate + NADH + H+ (R04198, EC 1.17.1.8). Catalysed by 4-hydroxy-tetrahydrodipicolinate reductase: J5W79_01680. Alternatively: 2,3,4,5-Tetrahydrodipicolinate + NADP+ + H2O <=> (2S,4S)-4-Hydroxy-2,3,4,5-tetrahydrodipicolinate + NADPH + H+ (R04199, EC 1.17.1.8). Catalysed by 4-hydroxy-tetrahydrodipicolinate reductase: J5W79_01680.
(5) 2,3,4,5-Tetrahydrodipicolinate <=> LL-2,6-Diaminoheptanedioate. LL-2,6-Diaminoheptanedioate + 2-Oxoglutarate <=> 2,3,4,5-Tetrahydrodipicolinate + L-Glutamate + H2O (R07613, EC 2.6.1.83). Catalysed by LL-diaminopimelate aminotransferase: J5W79_03955.
(6) LL-2,6-Diaminoheptanedioate <=> meso-2,6-Diaminoheptanedioate (R02735, EC 5.1.1.7). Catalysed by diaminopimelate epimerase: J5W79_00265.
(7) meso-2,6-Diaminoheptanedioate <=> L-Lysine. meso-2,6-Diaminoheptanedioate <=> L-Lysine + CO2 (R00451, EC 4.1.1.20). Catalysed by diaminopimelate decarboxylase: lysA (J5W79_06490).

[PreQ1 biosynthesis, GTP => 7-Aminomethyl-7-deazaguanine (module M00988, complete in this genome)]
(1) GTP <=> Formamidopyrimidine nucleoside triphosphate. GTP + H2O <=> Formamidopyrimidine nucleoside triphosphate (R00428, EC 3.5.4.16). Catalysed by GTP cyclohydrolase IB: J5W79_00705.
(2) Formamidopyrimidine nucleoside triphosphate <=> 2,5-Diaminopyrimidine nucleoside triphosphate. Formamidopyrimidine nucleoside triphosphate + H2O <=> 2,5-Diaminopyrimidine nucleoside triphosphate + Formate (R05046, EC 3.5.4.16). Catalysed by GTP cyclohydrolase IB: J5W79_00705.
(3) 2,5-Diaminopyrimidine nucleoside triphosphate <=> 2,5-Diamino-6-(5'-triphosphoryl-3',4'-trihydroxy-2'-oxopentyl)-amino-4-oxopyrimidine (R05048, EC 3.5.4.16). Catalysed by GTP cyclohydrolase IB: J5W79_00705.
(4) 2,5-Diamino-6-(5'-triphosphoryl-3',4'-trihydroxy-2'-oxopentyl)-amino-4-oxopyrimidine <=> 7,8-Dihydroneopterin 3'-triphosphate. 7,8-Dihydroneopterin 3'-triphosphate + H2O <=> 2,5-Diamino-6-(5'-triphosphoryl-3',4'-trihydroxy-2'-oxopentyl)-amino-4-oxopyrimidine (R04639, EC 3.5.4.16). Catalysed by GTP cyclohydrolase IB: J5W79_00705.
(5) 7,8-Dihydroneopterin 3'-triphosphate <=> 6-Carboxy-5,6,7,8-tetrahydropterin. 7,8-Dihydroneopterin 3'-triphosphate + H2O <=> 6-Carboxy-5,6,7,8-tetrahydropterin + Acetaldehyde + Triphosphate (R09959, EC 4.1.2.50). Catalysed by 6-pyruvoyltetrahydropterin/6-carboxytetrahydropterin synthase: J5W79_12615.
(6) 6-Carboxy-5,6,7,8-tetrahydropterin <=> 7-Carboxy-7-carbaguanine. 6-Carboxy-5,6,7,8-tetrahydropterin <=> 7-Carboxy-7-carbaguanine + Ammonia (R10002, EC 4.3.99.3). Catalysed by 7-carboxy-7-deazaguanine synthase: J5W79_06575.
(7) 7-Carboxy-7-carbaguanine <=> 7-Cyano-7-carbaguanine. 2 ATP + Ammonia + 7-Carboxy-7-carbaguanine <=> 2 AMP + 2 Diphosphate + 7-Cyano-7-carbaguanine (R09978, EC 6.3.4.20). Catalysed by 7-cyano-7-deazaguanine synthase: queC (J5W79_11530).
(8) 7-Cyano-7-carbaguanine <=> 7-Aminomethyl-7-carbaguanine. 7-Aminomethyl-7-carbaguanine + 2 NADP+ <=> 7-Cyano-7-carbaguanine + 2 NADPH + 2 H+ (R07605, EC 1.7.1.13). Catalysed by 7-cyano-7-deazaguanine reductase: queF (J5W79_11525).

[Tryptophan biosynthesis, chorismate => tryptophan (module M00023, complete in this genome)]
(1) Chorismate <=> Anthranilate. Chorismate + Ammonia <=> Anthranilate + Pyruvate + H2O (R00985, EC 4.1.3.27). Catalysed by anthranilate synthase component I: J5W79_08830; anthranilate synthase component II: J5W79_11175. Alternatively: Chorismate + L-Glutamine <=> Anthranilate + Pyruvate + L-Glutamate (R00986, EC 4.1.3.27). Catalysed by anthranilate synthase component I: J5W79_08830; anthranilate synthase component II: J5W79_11175.
(2) Anthranilate <=> N-(5-Phospho-D-ribosyl)anthranilate. N-(5-Phospho-D-ribosyl)anthranilate + Diphosphate <=> Anthranilate + 5-Phospho-alpha-D-ribose 1-diphosphate (R01073, EC 2.4.2.18). Catalysed by anthranilate phosphoribosyltransferase: trpD (J5W79_08835).
(3) N-(5-Phospho-D-ribosyl)anthranilate <=> 1-(2-Carboxyphenylamino)-1-deoxy-D-ribulose 5-phosphate (R03509, EC 5.3.1.24). Catalysed by phosphoribosylanthranilate isomerase: J5W79_08845.
(4) 1-(2-Carboxyphenylamino)-1-deoxy-D-ribulose 5-phosphate <=> Indoleglycerol phosphate. 1-(2-Carboxyphenylamino)-1-deoxy-D-ribulose 5-phosphate <=> Indoleglycerol phosphate + CO2 + H2O (R03508, EC 4.1.1.48). Catalysed by indole-3-glycerol phosphate synthase: J5W79_07505, J5W79_08840.
(5) Indoleglycerol phosphate <=> L-Tryptophan. L-Serine + Indoleglycerol phosphate <=> L-Tryptophan + D-Glyceraldehyde 3-phosphate + H2O (R02722, EC 4.2.1.20). Catalysed by tryptophan synthase alpha chain: trpA (J5W79_08855); tryptophan synthase beta chain: trpB (J5W79_08850), trpB (J5W79_09930).

[Ornithine biosynthesis, glutamate => ornithine (module M00028, complete in this genome)]
(1) L-Glutamate <=> N-Acetyl-L-glutamate. Acetyl-CoA + L-Glutamate <=> CoA + N-Acetyl-L-glutamate (R00259, EC 2.3.1.1). Catalysed by glutamate N-acetyltransferase / amino-acid N-acetyltransferase: argJ (J5W79_08380); amino-acid N-acetyltransferase: J5W79_12970.
(2) N-Acetyl-L-glutamate <=> N-Acetyl-L-glutamate 5-phosphate. ATP + N-Acetyl-L-glutamate <=> ADP + N-Acetyl-L-glutamate 5-phosphate (R02649, EC 2.7.2.8). Catalysed by acetylglutamate kinase: argB (J5W79_03855).
(3) N-Acetyl-L-glutamate 5-phosphate <=> N-Acetyl-L-glutamate 5-semialdehyde. N-Acetyl-L-glutamate 5-semialdehyde + Orthophosphate + NADP+ <=> N-Acetyl-L-glutamate 5-phosphate + NADPH + H+ (R03443, EC 1.2.1.38). Catalysed by N-acetyl-gamma-glutamyl-phosphate reductase: J5W79_08375.
(4) N-Acetyl-L-glutamate 5-semialdehyde <=> N-Acetylornithine. N-Acetylornithine + 2-Oxoglutarate <=> N-Acetyl-L-glutamate 5-semialdehyde + L-Glutamate (R02283, EC 2.6.1.11). Catalysed by acetylornithine/N-succinyldiaminopimelate aminotransferase: J5W79_05565.
(5) N-Acetylornithine <=> L-Ornithine. N-Acetylornithine + L-Glutamate <=> L-Ornithine + N-Acetyl-L-glutamate (R02282, EC 2.3.1.35). Catalysed by glutamate N-acetyltransferase / amino-acid N-acetyltransferase: argJ.

[Guanine ribonucleotide biosynthesis, IMP => GDP,GTP (module M00050, complete in this genome)]
(1) IMP <=> Xanthosine 5'-phosphate. IMP + NAD+ + H2O <=> Xanthosine 5'-phosphate + NADH + H+ (R01130, EC 1.1.1.205). Catalysed by IMP dehydrogenase: guaB (J5W79_06375).
(2) Xanthosine 5'-phosphate <=> GMP. ATP + Xanthosine 5'-phosphate + Ammonia <=> AMP + Diphosphate + GMP (R01230, EC 6.3.5.2). Catalysed by GMP synthase (glutamine-hydrolysing): guaA (J5W79_06370), J5W79_11155. Alternatively: ATP + Xanthosine 5'-phosphate + L-Glutamine + H2O <=> AMP + Diphosphate + GMP + L-Glutamate (R01231, EC 6.3.5.2). Catalysed by GMP synthase (glutamine-hydrolysing): guaA, J5W79_11155.
(3) GMP <=> GDP. ATP + GMP <=> ADP + GDP (R00332, EC 2.7.4.8). Catalysed by guanylate kinase: gmk (J5W79_08610).
(4) GDP <=> GTP. ATP + GDP <=> ADP + GTP (R00330, EC 2.7.4.6). Catalysed by nucleoside-diphosphate kinase: J5W79_09230.

[Pyrimidine ribonucleotide biosynthesis, UMP => UDP/UTP,CDP/CTP (module M00052, complete in this genome)]
(1) UMP <=> UDP. ATP + UMP <=> ADP + UDP (R00158, EC 2.7.4.22). Catalysed by uridylate kinase: J5W79_07675.
(2) UDP <=> UTP. ATP + UDP <=> ADP + UTP (R00156, EC 2.7.4.6). Catalysed by nucleoside-diphosphate kinase: J5W79_09230.
(3) UTP <=> CTP. ATP + UTP + Ammonia <=> ADP + Orthophosphate + CTP (R00571, EC 6.3.4.2). Catalysed by CTP synthase: J5W79_01160. Alternatively: ATP + UTP + L-Glutamine + H2O <=> ADP + Orthophosphate + CTP + L-Glutamate (R00573, EC 6.3.4.2). Catalysed by CTP synthase: J5W79_01160.
(4) CTP <=> CDP. ATP + CDP <=> ADP + CTP (R00570, EC 2.7.4.6). Catalysed by nucleoside-diphosphate kinase: J5W79_09230.

[ADP-LDmanHep biosynthesis, sedoheptulose-7P => ADP-LDmanHep (module M00064, complete in this genome)]
(1) Sedoheptulose 7-phosphate <=> D-glycero-beta-D-manno-Heptose 7-phosphate (R05645, EC 5.3.1.28). Catalysed by D-sedoheptulose 7-phosphate isomerase: gmhA (J5W79_02565).
(2) D-glycero-beta-D-manno-Heptose 7-phosphate <=> D-glycero-beta-D-manno-Heptose 1,7-bisphosphate. ATP + D-glycero-beta-D-manno-Heptose 7-phosphate <=> ADP + D-glycero-beta-D-manno-Heptose 1,7-bisphosphate (R05646, EC 2.7.1.167). Catalysed by D-beta-D-heptose 7-phosphate kinase / D-beta-D-heptose 1-phosphate adenosyltransferase: J5W79_02570.
(3) D-glycero-beta-D-manno-Heptose 1,7-bisphosphate <=> D-glycero-beta-D-manno-Heptose 1-phosphate. D-glycero-beta-D-manno-Heptose 1,7-bisphosphate + H2O <=> D-glycero-beta-D-manno-Heptose 1-phosphate + Orthophosphate (R05647, EC 3.1.3.82). Catalysed by D-glycero-D-manno-heptose 1,7-bisphosphate phosphatase: J5W79_02560.
(4) D-glycero-beta-D-manno-Heptose 1-phosphate <=> ADP-D-glycero-beta-D-manno-heptose. ATP + D-glycero-beta-D-manno-Heptose 1-phosphate <=> Diphosphate + ADP-D-glycero-beta-D-manno-heptose (R05644, EC 2.7.7.70). Catalysed by D-beta-D-heptose 7-phosphate kinase / D-beta-D-heptose 1-phosphate adenosyltransferase: J5W79_02570.
(5) ADP-D-glycero-beta-D-manno-heptose <=> ADP-L-glycero-beta-D-manno-heptose (R05176, EC 5.1.3.20). Catalysed by ADP-L-glycero-D-manno-heptose 6-epimerase: rfaD (J5W79_06275).

[NAD biosynthesis, aspartate => quinolinate => NAD (module M00115, complete in this genome)]
(1) L-Aspartate <=> Iminoaspartate. L-Aspartate + Oxygen <=> Iminoaspartate + Hydrogen peroxide (R00481, EC 1.4.3.16). Catalysed by L-aspartate oxidase: nadB (J5W79_04420).
(2) Iminoaspartate <=> Quinolinate. Quinolinate + 2 H2O + Orthophosphate <=> Iminoaspartate + Glycerone phosphate (R04292, EC 2.5.1.72). Catalysed by quinolinate synthase: nadA (J5W79_12635).
(3) Quinolinate <=> Nicotinate D-ribonucleotide. Nicotinate D-ribonucleotide + Diphosphate + CO2 <=> Quinolinate + 5-Phospho-alpha-D-ribose 1-diphosphate (R03348, EC 2.4.2.19). Catalysed by nicotinate-nucleotide pyrophosphorylase (carboxylating): nadC (J5W79_03465).
(4) Nicotinate D-ribonucleotide <=> Deamino-NAD+. ATP + Nicotinate D-ribonucleotide <=> Diphosphate + Deamino-NAD+ (R03005, EC 2.7.7.18). Catalysed by nicotinate-nucleotide adenylyltransferase: nadD (J5W79_02445).
(5) Deamino-NAD+ <=> NAD+. ATP + Deamino-NAD+ + L-Glutamine + H2O <=> AMP + Diphosphate + NAD+ + L-Glutamate (R00257, EC 6.3.5.1). Catalysed by NAD+ synthase (glutamine-hydrolysing): J5W79_01090, J5W79_07150.

[Pantothenate biosynthesis, valine/L-aspartate => pantothenate (module M00119, complete in this genome)]
(1) L-Valine <=> 3-Methyl-2-oxobutanoic acid. Reaction R01214 (ilvE), as in step 5 of module M00019.
(2) 3-Methyl-2-oxobutanoic acid <=> 2-Dehydropantoate. 5,10-Methylenetetrahydrofolate + 3-Methyl-2-oxobutanoic acid + H2O <=> Tetrahydrofolate + 2-Dehydropantoate (R01226, EC 2.1.2.11). Catalysed by 3-methyl-2-oxobutanoate hydroxymethyltransferase: panB (J5W79_01670).
(3) 2-Dehydropantoate <=> (R)-Pantoate. (R)-Pantoate + NADP+ <=> 2-Dehydropantoate + NADPH + H+ (R02472, EC 1.1.1.169). Catalysed by 2-dehydropantoate 2-reductase: J5W79_11675.
(4) New starting compound: L-Aspartate <=> beta-Alanine. L-Aspartate <=> beta-Alanine + CO2 (R00489, EC 4.1.1.11, 4.1.1.15). Catalysed by aspartate 1-decarboxylase: J5W79_06325; glutamate decarboxylase: J5W79_02325.
(5) (R)-Pantoate + beta-Alanine <=> Pantothenate. ATP + (R)-Pantoate + beta-Alanine <=> AMP + Diphosphate + Pantothenate (R02473, EC 6.3.2.1). Catalysed by pantoate--beta-alanine ligase: J5W79_02515.

[Coenzyme A biosynthesis, pantothenate => CoA (module M00120, complete in this genome)]
(1) Pantothenate <=> D-4'-Phosphopantothenate. ATP + Pantothenate <=> ADP + D-4'-Phosphopantothenate (R03018, EC 2.7.1.33). Catalysed by type III pantothenate kinase: J5W79_04960.
(2) D-4'-Phosphopantothenate <=> (R)-4'-Phosphopantothenoyl-L-cysteine. CTP + D-4'-Phosphopantothenate + L-Cysteine <=> CMP + Diphosphate + (R)-4'-Phosphopantothenoyl-L-cysteine (R04231, EC 6.3.2.5). Catalysed by phosphopantothenoylcysteine decarboxylase / phosphopantothenate---cysteine ligase: J5W79_02870.
(3) (R)-4'-Phosphopantothenoyl-L-cysteine <=> Pantetheine 4'-phosphate. (R)-4'-Phosphopantothenoyl-L-cysteine <=> Pantetheine 4'-phosphate + CO2 (R03269, EC 4.1.1.36). Catalysed by phosphopantothenoylcysteine decarboxylase / phosphopantothenate---cysteine ligase: J5W79_02870.
(4) Pantetheine 4'-phosphate <=> Dephospho-CoA. ATP + Pantetheine 4'-phosphate <=> Diphosphate + Dephospho-CoA (R03035, EC 2.7.7.3). Catalysed by pantetheine-phosphate adenylyltransferase: coaD (J5W79_10250).
(5) Dephospho-CoA <=> CoA. ATP + Dephospho-CoA <=> ADP + CoA (R00130, EC 2.7.1.24). Catalysed by dephospho-CoA kinase: J5W79_04315.

[Adenine ribonucleotide biosynthesis, IMP => ADP,ATP (module M00049, complete in this genome)]
(1) IMP <=> N6-(1,2-Dicarboxyethyl)-AMP. GTP + IMP + L-Aspartate <=> GDP + Orthophosphate + N6-(1,2-Dicarboxyethyl)-AMP (R01135, EC 6.3.4.4). Catalysed by adenylosuccinate synthase: J5W79_12510.
(2) N6-(1,2-Dicarboxyethyl)-AMP <=> AMP. N6-(1,2-Dicarboxyethyl)-AMP <=> Fumarate + AMP (R01083, EC 4.3.2.2). Catalysed by adenylosuccinate lyase: J5W79_11240.
(3) AMP <=> ADP. ATP + AMP <=> 2 ADP (R00127, EC 2.7.4.3). Catalysed by adenylate kinase: J5W79_05185.
(4) ADP <=> ATP. ATP + NDP <=> ADP + Nucleoside triphosphate (R00331, EC 2.7.4.6). Catalysed by nucleoside-diphosphate kinase: J5W79_09230.

[C1-unit interconversion, prokaryotes (module M00140, complete in this genome)]
(1) Tetrahydrofolate <=> 5,10-Methylenetetrahydrofolate. 5,10-Methylenetetrahydrofolate + Glycine + H2O <=> Tetrahydrofolate + L-Serine (R00945, EC 2.1.2.1). Catalysed by glycine hydroxymethyltransferase: rpiB (J5W79_09545).
(2) 5,10-Methylenetetrahydrofolate <=> 5,10-Methenyltetrahydrofolate. 5,10-Methylenetetrahydrofolate + NADP+ <=> 5,10-Methenyltetrahydrofolate + NADPH (R01220, EC 1.5.1.5). Catalysed by methylenetetrahydrofolate dehydrogenase (NADP+) / methenyltetrahydrofolate cyclohydrolase: folD (J5W79_09600).
(3) 5,10-Methenyltetrahydrofolate <=> 10-Formyltetrahydrofolate. 5,10-Methenyltetrahydrofolate + H2O <=> 10-Formyltetrahydrofolate + H+ (R01655, EC 3.5.4.9). Catalysed by methylenetetrahydrofolate dehydrogenase (NADP+) / methenyltetrahydrofolate cyclohydrolase: folD.
(4) 10-Formyltetrahydrofolate <=> Tetrahydrofolate. Tetrahydrofolate + Formate + ATP <=> ADP + Orthophosphate + 10-Formyltetrahydrofolate (R00943, EC 6.3.4.3). Catalysed by formate--tetrahydrofolate ligase: J5W79_11670.

[Glycine cleavage system (module M00621, complete in this genome)]
(1) Glycine + Lipoylprotein <=> [Protein]-S8-aminomethyldihydrolipoyllysine + CO2 (R03425, EC 1.4.4.2). Catalysed by glycine cleavage system P protein (glycine dehydrogenase): gcvP (J5W79_02735).
(2) [Protein]-S8-aminomethyldihydrolipoyllysine + Tetrahydrofolate <=> Dihydrolipoylprotein + 5,10-Methylenetetrahydrofolate + Ammonia (R04125, EC 2.1.2.10). Catalysed by glycine cleavage system T protein (aminomethyltransferase): gcvT (J5W79_02725).
(3) Dihydrolipoylprotein <=> Lipoylprotein. Dihydrolipoylprotein + NAD+ <=> Lipoylprotein + NADH + H+ (R03815, EC 1.8.1.4). Catalysed by dihydrolipoyl dehydrogenase: lpdA.
